Pathway: Galactose metabolism - Listeria monocytogenes La111 (serotype 1/2a)
KEGG pathway lmoe00052
Organism: Listeria monocytogenes La111 (serotype 1/2a) (Prokaryotes > Bacteria > Bacilli > Listeria)
Projected from a reference pathway through KEGG orthologs, so not all of it need apply to this organism.
Class: Metabolism > Carbohydrate metabolism

## Galactose degradation, Leloir pathway, galactose => alpha-D-glucose-1P (module M00632, partly present)
1) D-Galactose <=> alpha-D-Galactose (R10619, EC 5.1.3.3). Catalysed by aldose 1-epimerase: BN418_2933.
2) alpha-D-Galactose => alpha-D-Galactose 1-phosphate. Reaction R01092. No gene is listed for this step.
3) alpha-D-Galactose 1-phosphate + UDP-glucose <=> UDP-alpha-D-galactose + D-Glucose 1-phosphate. Reaction R00955. No gene is listed for this step.
4) UDP-alpha-D-galactose <=> UDP-glucose. UDP-glucose <=> UDP-alpha-D-galactose (R00291, EC 5.1.3.2). Catalysed by UDP-glucose 4-epimerase: BN418_2934.

## Further reactions
- D-Tagatose 6-phosphate <=> D-Tagatose 1,6-bisphosphate. D-Tagatose 6-phosphate + ATP <=> D-Tagatose 1,6-bisphosphate + ADP (R03236, EC 2.7.1.11). Catalysed by 6-phosphofructokinase 1: BN418_1839.
- D-Tagatose 1,6-bisphosphate <=> Glycerone phosphate + D-Glyceraldehyde 3-phosphate (R01069, EC 4.1.2.40). Catalysed by tagatose 1,6-diphosphate aldolase: BN418_0617.
- D-Tagatose 6-phosphate <=> D-Tagatose 1,6-bisphosphate. CTP + D-Tagatose 6-phosphate <=> CDP + D-Tagatose 1,6-bisphosphate (R03237, EC 2.7.1.11). Catalysed by 6-phosphofructokinase 1: BN418_1839.
- D-Tagatose 6-phosphate <=> D-Tagatose 1,6-bisphosphate. UTP + D-Tagatose 6-phosphate <=> UDP + D-Tagatose 1,6-bisphosphate (R03238, EC 2.7.1.11). Catalysed by 6-phosphofructokinase 1: BN418_1839.
- D-Tagatose 6-phosphate <=> D-Tagatose 1,6-bisphosphate. ITP + D-Tagatose 6-phosphate <=> IDP + D-Tagatose 1,6-bisphosphate (R03239, EC 2.7.1.11). Catalysed by 6-phosphofructokinase 1: BN418_1839.
- Galactitol => Galactitol 1-phosphate. Galactitol + Protein N(pi)-phospho-L-histidine <=> Galactitol 1-phosphate + Protein histidine (R05570, EC 2.7.1.200). Catalysed by galactitol PTS system EIIA component: BN418_0575, BN418_2523, BN418_3150; galactitol PTS system EIIB component: BN418_0580, BN418_2522, BN418_3149.
- alpha-D-Glucose <=> alpha-D-Glucose 6-phosphate. ATP + alpha-D-Glucose <=> ADP + alpha-D-Glucose 6-phosphate (R01786, EC 2.7.1.2). Catalysed by glucokinase: BN418_1578.
- Lactose => Lactose 6'-phosphate. Protein N(pi)-phospho-L-histidine + Lactose <=> Protein histidine + Lactose 6'-phosphate (R04393, EC 2.7.1.207). Catalysed by lactose PTS system EIICB component: BN418_1054.
- Sucrose => D-Glucose + D-Fructose. Sucrose + H2O <=> D-Fructose + D-Glucose (R00801, EC 3.2.1.10, 3.2.1.20). Catalysed by oligo-1,6-glucosidase: BN418_0193; alpha-glucosidase: BN418_0192.
- D-Glucose 1-phosphate <=> UDP-glucose. UTP + D-Glucose 1-phosphate <=> Diphosphate + UDP-glucose (R00289, EC 2.7.7.9). Catalysed by UTP--glucose-1-phosphate uridylyltransferase: BN418_1296.
- D-Glucose 1-phosphate <=> alpha-D-Glucose 6-phosphate (R00959, EC 5.4.2.2). Catalysed by phosphoglucomutase: BN418_2931.
